Tryptophan metabolism in Alistipes indistinctus
Subsystem of 626932.0 (lanl/friendlyNets), a genome-scale metabolic model of Alistipes indistinctus. It holds 3 reactions and 2 genes.
The model file names no subsystems; reactions are grouped by the subsystem or pathway that their identifiers have in BiGG, VMH, KEGG or MetaCyc, so a group may be only a fragment of its pathway.

1. L-tryptophan indole-lyase (deaminating; pyruvate-forming), EC 4.1.99.1
   H2O + L-Tryptophan -> NH3 + Pyruvate + indol  (cytosol)
   Genes: BCG53232.1

2. Indole-3-acetamide amidohydrolase, EC 3.5.1.4
   Indole-3-acetamide + H2O -> Indoleacetate + NH3  (cytosol)
   Genes: BCG54819.1

3. rxn02989
   2-Amino-3-carboxymuconate semialdehyde -> H2O + Quinolinate  (cytosol)

Genes: BCG53232.1, BCG54819.1